AGORA2 Bacillus cereus F65185: Plant polysaccharide degradation
Organism: Bacillus cereus F65185
5 reactions and 4 genes.

1. UDP-apiose:apigenin 7-O-beta-D-glucoside 2-O-beta-D-apiofuranosyltransferase (ABGAFT)
   Apigenin 7-O-beta-D-glucoside + UDP-apiose <=> Apigenin 7-O-[beta-D-apiosyl-(1->2)-beta-D-glucoside] + H+ + UDP  (cytosol)
   Genes: BCERE0025_RS20780

2. Beta-2-1 fructan degradation, extracellular (KESTOASEe), EC 3.2.1.65
   2 H2O + Kestose (2 fru, 1 glc inulin-type fructo-oligosaccharide) => 2 D-Fructose + D-glucose  (extracellular space)

3. Beta-2-1 fructan degradation, extracellular (KESTOPTASEe), EC 3.2.1.65
   4 H2O + Kestopentaose (4 fru, 1 glc inulin-type fructo-oligosaccharide) => 4 D-Fructose + D-glucose  (extracellular space)

4. Beta-2-1 fructan degradation, extracellular (KESTOTTRASEe), EC 3.2.1.65
   3 H2O + Kestotetraose (3 fru, 1 glc inulin-type fructo-oligosaccharide) => 3 D-Fructose + D-glucose  (extracellular space)

5. sucrose hydrolyzing enzyme (SUCR), EC 3.2.1.26
   H2O + Sucrose => D-Fructose + D-glucose  (cytosol)
   Genes: WP_001044702.1 or WP_002062227.1 or BCERE0025_RS18840